Model Exported from COBRA Toolbox (hongzhonglu/yeast_GEM_multi_omics_analysis): Transport [c, er]
Organism: Saccharomyces cerevisiae S288C
28 reactions and 4 genes.

- 1D-myo-inositol 1-phosphate (s_0127) <=> 1D-myo-inositol 1-phosphate (s_0126) in the cytoplasm. 1D-myo-inositol 1-phosphate transport, no gene assigned.
- ADP (s_0394) <=> ADP (s_0395) in the cytoplasm. ADP transport, no gene assigned.
- ATP (s_0434) <=> ATP (s_0435) in the cytoplasm. ATP transport, no gene assigned.
- CO2 (s_0456) <=> CO2 (s_0457) in the cytoplasm. CO2 transport, no gene assigned.
- CoA (s_0529) <=> CoA (s_0530) in the cytoplasm. coenzyme A transport, no gene assigned.
- dolichyl phosphate (s_0645) <=> dolichyl phosphate (s_0646) in the cytoplasm. dolichol phosphate transport, no gene assigned.
- ergosta-5,7,22,24(28)-tetraen-3beta-ol (s_0662) <=> ergosta-5,7,22,24(28)-tetraen-3beta-ol (s_0663) in the cytoplasm. ergosta-5,6,22,24,(28)-tetraen-3beta-ol transport, no gene assigned.
- ergosterol (s_0667) <=> ergosterol (s_0666) in the cytoplasm. ergosterol transport, no gene assigned.
- H+ (s_0794) <=> H+ (s_0795) in the cytoplasm. H+ diffusion, no gene assigned.
- hexacosanoyl-CoA (s_0816) <=> hexacosanoyl-CoA (s_0817) in the cytoplasm. hexacosanoyl-CoA transport, no gene assigned.
- mannan (s_1107) <=> mannan (s_1108) in the cytoplasm. mannan transport, no gene assigned.
- NADP(+) (s_1207) <=> NADP(+) (s_1208) in the cytoplasm. NADP(+) transport, no gene assigned.
- NADPH (s_1212) <=> NADPH (s_1213) in the cytoplasm. NADPH transport, no gene assigned.
- oxygen (s_1275) <=> oxygen (s_1276) in the cytoplasm. O2 transport, no gene assigned.
- palmitoyl-CoA (s_1302) <=> palmitoyl-CoA (s_1303) in the cytoplasm. palmitoyl-CoA transport, no gene assigned.
- squalene (s_1447) <=> squalene (s_1448) in the cytoplasm. squalene transport, no gene assigned.
- (S)-2,3-epoxysqualene (s_0038) <=> (S)-2,3-epoxysqualene (s_0037) in the cytoplasm. squalene-2,3-epoxide transport, no gene assigned.
- tetracosanoyl-CoA (s_1479) <=> tetracosanoyl-CoA (s_1480) in the cytoplasm. tetracosanoyl-CoA transport, no gene assigned.
- H2O (s_0803) <=> H2O (s_0804) in the cytoplasm. water diffusion, encoded by AQY2 or AQY1.
- long-chain base backbone (s_3726) => long-chain base backbone (s_3727) in the cytoplasm. long-chain base transport, no gene assigned. pseudo-reaction part of the SLIMEr formalism (PR #112); units in mg/gDWh
- long-chain base phosphate backbone (s_3728) => long-chain base phosphate backbone (s_3729) in the cytoplasm. long-chain base phosphate transport, no gene assigned. pseudo-reaction part of the SLIMEr formalism (PR #112); units in mg/gDWh
- ATP + H2O + Mn(2+) <=> ADP + H+ + phosphate + Mn(2+) in the cytoplasm. Manganese-transporting ATPase 1 (EC 3.6.3.-), encoded by SPF1. added after new annotation (PR #142)
- Zn(2+) (s_3822) <=> Zn(2+) (s_3823) in the cytoplasm. Zinc transporter YKE4, encoded by YKE4. added after new annotation (PR #142)
- acetate (s_0362) <=> acetate (s_0363) in the cytoplasm. acetate transport, no gene assigned.
- H+ (s_0794) + O-phosphoethanolamine (s_1239) <=> H+ (s_0795) + O-phosphoethanolamine (s_1240) in the cytoplasm. O-phosphoethanolamine transport, no gene assigned.
- UMP (s_1545) <=> UMP (s_3781) in the cytoplasm. UMP transport, no gene assigned.
- glutathione (s_0750) <=> glutathione (s_3831) in the cytoplasm. glutathione transport, no gene assigned.
- UDP-D-glucose (s_1543) <=> UDP-D-glucose (s_4015) in the cytoplasm. UDP-D-glucose transport, no gene assigned.